Pathway: Starch and sucrose metabolism - Actinomyces sp. HMT 175
KEGG pathway achn00500
Organism: Actinomyces sp. HMT 175 (Prokaryotes > Bacteria > Actinomycetota > Actinomyces)
Derived from the reference map by orthology, which does not show that the pathway is active here.
Only part of this genome's gene assignments is listed here.
Class: Metabolism > Carbohydrate metabolism

[Trehalose biosynthesis, D-glucose-1P => trehalose (module M00565, partly present)]
Step 1: D-Glucose 1-phosphate => ADP-glucose. ATP + D-Glucose 1-phosphate <=> Diphosphate + ADP-glucose (R00948, EC 2.7.7.27). Catalysed by glucose-1-phosphate adenylyltransferase: glgC (JJJ14_05520).
Step 2: ADP-glucose => Amylose. Reaction R02421.
Step 3: Amylose <=> Starch (R02110, EC 2.4.1.18). Catalysed by 1,4-alpha-glucan branching enzyme: glgB (JJJ14_08910).
Step 4: Starch => Maltodextrin. Starch + n H2O <=> (n+1) Maltodextrin (R11261, EC 3.2.1.68). Catalysed by isoamylase: glgX (JJJ14_06935), glgX (JJJ14_08885).
Step 5: Maltodextrin <=> 1-alpha-D-[(1->4)-alpha-D-Glucosyl](n-1)-alpha-D-glucopyranoside (R01824, EC 5.4.99.15). Catalysed by (1->4)-alpha-D-glucan 1-alpha-D-glucosylmutase: treY (JJJ14_06940).
Step 6: 1-alpha-D-[(1->4)-alpha-D-Glucosyl](n-1)-alpha-D-glucopyranoside => alpha,alpha-Trehalose. 1-alpha-D-[(1->4)-alpha-D-Glucosyl](n-1)-alpha-D-glucopyranoside + H2O <=> alpha,alpha-Trehalose + Maltodextrin (R11256, EC 3.2.1.141). Catalysed by maltooligosyltrehalose trehalohydrolase: treZ (JJJ14_06945).

[Further reactions]
Starch => D-Glucose 1-phosphate. Starch + Orthophosphate <=> Amylose + D-Glucose 1-phosphate (R02111, EC 2.4.1.1). Catalysed by 4-alpha-glucanotransferase: malQ (JJJ14_08650).
D-Glucose 1-phosphate <=> D-Glucose 6-phosphate (R08639, EC 5.4.2.2). Catalysed by phosphoglucomutase: JJJ14_00605.
D-Glucose 6-phosphate <=> D-Fructose 6-phosphate (R00771, EC 5.3.1.9). Catalysed by glucose-6-phosphate isomerase: pgi (JJJ14_06230).
alpha,alpha-Trehalose => alpha,alpha'-Trehalose 6-phosphate. alpha,alpha-Trehalose + Protein N(pi)-phospho-L-histidine <=> alpha,alpha'-Trehalose 6-phosphate + Protein histidine (R02780, EC 2.7.1.201). Catalysed by sugar PTS system EIIA component: JJJ14_08645.
D-Glucose 1-phosphate + ADP-glucose => alpha-Maltose 1-phosphate. ADP-glucose + D-Glucose 1-phosphate <=> ADP + alpha-Maltose 1-phosphate (R11530, EC 2.4.1.342). Catalysed by alpha-maltose-1-phosphate synthase: glgA (JJJ14_05525).
alpha-Maltose 1-phosphate => Amylose. alpha-Maltose 1-phosphate + Amylose(n) <=> Orthophosphate + Amylose(n+2) (R09994, EC 2.4.99.16). Catalysed by starch synthase (maltosyl-transferring): JJJ14_08895.
Starch <=> Dextrin + Maltose (R02112, EC 3.2.1.1). Catalysed by alpha-amylase: JJJ14_03495; maltose alpha-D-glucosyltransferase / alpha-amylase: treS (JJJ14_08900).
Maltose <=> alpha,alpha-Trehalose (R01557, EC 5.4.99.16). Catalysed by maltose alpha-D-glucosyltransferase / alpha-amylase: treS.
Maltose => Maltose 6'-phosphate. Protein N(pi)-phospho-L-histidine + Maltose <=> Protein histidine + Maltose 6'-phosphate (R04111, EC 2.7.1.208). Catalysed by sugar PTS system EIIA component: JJJ14_08645.
Maltose => D-Glucose + Amylose. Amylose + n D-Glucose <=> n Maltose (R05196, EC 2.4.1.25). Catalysed by 4-alpha-glucanotransferase: malQ.
Maltodextrin => Maltose. Maltodextrin + H2O <=> Maltose (R11262, EC 3.2.1.1). Catalysed by alpha-amylase: JJJ14_03495; maltose alpha-D-glucosyltransferase / alpha-amylase: treS.
D-Fructose => D-Fructose 6-phosphate. ATP + D-Fructose <=> ADP + D-Fructose 6-phosphate (R00760, EC 2.7.1.4). Catalysed by fructokinase: JJJ14_02080.
